AGORA2 Bifidobacterium animalis lactis Bi 07: Cell wall biosynthesis
Organism: Bifidobacterium animalis lactis Bi 07
35 reactions and 17 genes.

reaction | equation | compartment | EC | gene rule | PMID
CDP-glycerol polyglycerophosphate glycerophosphotransferase | N-Acetyl-beta-D-mannosaminyl-1,4-N-acetyl-D- glucosaminyldiphosphoundecaprenol + 45 CDPglycerol <-> 45 CMP + 45 H+ + Prenol-45n teichoic acid | cytosol | - | - | -
D-alanine-polyphosphoribitol ligase | 45 D-alanine + 45 ATP + Prenol-45n teichoic acid -> 45 AMP + 45 H2O + 45 Diphosphate + Prenol-45n teichoic acid-alanine substituted | cytosol | - | - | -
Teichoic acid D-alanine substituted export | Peptidoglycan polymer (n-1 subunits) + Prenol-45n teichoic acid-alanine substituted <-> glycerol teichoic acid (n=45), linked, D-ala substituted + Undecaprenyl phosphate | cytosol | - | 742729.5.peg.1519 | -
UDP-N-acetylglucosamine:undecaprenylphosphate N-acetylglucosamine -1-phosphate transferase | UDP-N-acetyl-alpha-D-glucosamine(2-) + Undecaprenyl phosphate -> UMP + Undecaprenyl diphospho N-acetyl-glucosamine | cytosol | 2.7.8.33 | 742729.5.peg.536 | -
Minor teichoic acid synthesis (n=30) | H2O + 30 UDP-N-acetyl-D-galactosamine(2-) + 30 UDPglucose <-> minor teichoic acid (acetylgalactosamine glucose phosphate, n=30) + 30 UDP + 30 UMP | cytosol | - | - | -
phospho-N-acetylmuramoyl-pentapeptide-transferase (gamma-glutamate) | UDP-N-acetylmuramoyl-L-alanyl-gamma-D-glutamyl-L-lysyl-D-alanyl-D-alanine + Undecaprenyl phosphate -> Undecaprenyl-diphospho-N-acetylmuramoyl-L-alanyl-gamma-D-glutamyl-L-lysyl-D-alanyl-D-alanine + UMP | cytosol | 2.7.8.13 | 742729.5.peg.1209 | -
UDP-N-acetylglucosamine-N-acetylmuramyl-(pentapeptide)pyrophosphoryl-undecaprenol N-acetylglucosamine transferase | Undecaprenyl-diphospho-N-acetylmuramoyl-L-alanyl-gamma-D-glutamyl-L-lysyl-D-alanyl-D-alanine + UDP-N-acetyl-alpha-D-glucosamine(2-) -> H+ + Undecaprenyl-diphospho-N-acetylmuramoyl-(N-acetylglucosamine)-L-alanyl-gamma-D-glutamyl-L-lysyl-D-alanyl-D-alanine + UDP | cytosol | 2.4.1.227 | 742729.5.peg.1206 | -
glutamine synthetase (uaaGgla) | ATP + Ammonium + Undecaprenyl-diphospho-N-acetylmuramoyl-(N-acetylglucosamine)-L-alanyl-gamma-D-glutamyl-L-lysyl-D-alanyl-D-alanine -> ADP + H+ + phosphate + Undecaprenyl-diphospho-N-acetylmuramoyl-(N-acetylglucosamine)-L-alanyl-D-isoglutaminyl-L-lysyl-D-alanyl-D-alanine | cytosol | 6.3.1.2 | 742729.5.peg.714 or 742729.5.peg.1226 | -
phospho-N-acetylmuramoyl-pentapeptide-transferase (meso-2,6-diaminopimelate) | Undecaprenyl phosphate + UDP-N-acetylmuramoyl-L-alanyl-D-glutamyl-meso-2,6-diaminopimeloyl-D-alanyl-D-alanine -> Undecaprenyl-diphospho-N-acetylmuramoyl-L-alanyl-D-glutamyl-meso-2,6-diaminopimeloyl-D-alanyl-D-alanine + UMP | cytosol | 2.7.8.13 | 742729.5.peg.1209 | -
UDP-N-acetylglucosamine-N-acetylmuramyl-(pentapeptide)pyrophosphoryl-undecaprenol N-acetylglucosamine transferase | UDP-N-acetyl-alpha-D-glucosamine(2-) + Undecaprenyl-diphospho-N-acetylmuramoyl-L-alanyl-D-glutamyl-meso-2,6-diaminopimeloyl-D-alanyl-D-alanine -> H+ + Undecaprenyl-diphospho-N-acetylmuramoyl-(N-acetylglucosamine)-L-ala-D-glu-meso-2,6-diaminopimeloyl-D-ala-D-ala + UDP | cytosol | 2.4.1.227 | 742729.5.peg.1206 | -
glutamine synthetase (uaagmda) | ATP + Ammonium + Undecaprenyl-diphospho-N-acetylmuramoyl-(N-acetylglucosamine)-L-ala-D-glu-meso-2,6-diaminopimeloyl-D-ala-D-ala -> ADP + H+ + phosphate + Undecaprenyl-diphospho-N-acetylmuramoyl-(N-acetylglucosamine)-L-alanyl-D-glutaminyl-meso-2,6-diaminopimeloyl-D-alanyl-D-alanine | cytosol | 6.3.1.2 | 742729.5.peg.714 or 742729.5.peg.1226 | -
Peptidoglycan subunit synthesis | Peptidoglycan polymer (n-1 subunits) + H+ + Undecaprenyl-diphospho-N-acetylmuramoyl-(N-acetylglucosamine)-L-ala-D-glu-meso-2,6-diaminopimeloyl-D-ala-D-ala -> Peptidoglycan polymer (n subunits) + CO2 + Undecaprenyl diphosphate | cytosol | - | 742729.5.peg.223 or 742729.5.peg.1365 | -
undecaprenyl-diphosphatase | H2O + Undecaprenyl diphosphate -> H+ + phosphate + Undecaprenyl phosphate | cytosol | 3.6.1.27 | 742729.5.peg.840 | -
Teichoic acid glucose substituted export | Peptidoglycan polymer (n-1 subunits) + Prenol-45n teichoic acid-glucose substituted <-> glycerol teichoic acid (n=45), linked, glucose substituted + Undecaprenyl phosphate | cytosol | - | 742729.5.peg.1519 | -
Teichoic acid unsubstituted export | Peptidoglycan polymer (n-1 subunits) + Prenol-45n teichoic acid <-> glycerol teichoic acid (n=45), linked, unsubstituted + Undecaprenyl phosphate | cytosol | - | 742729.5.peg.1519 | -
Polyglycerol-phosphate alpha-glucosyltransferase | Prenol-45n teichoic acid + 45 UDPglucose <-> 45 H+ + Prenol-45n teichoic acid-glucose substituted + 45 UDP | cytosol | - | - | -
glucosamine-1-phosphate N-acetyltransferase | Acetyl-CoA + D-Glucosamine 1-phosphate -> N-Acetyl-D-glucosamine 1-phosphate + CoA + H+ | cytosol | 2.3.1.157 | 742729.3.746_5_4.peg | -
glutamine synthetase (uaaAgld) | ATP + Ammonium + Undecaprenyl-diphospho-N-acetylmuramoyl-(N-acetylglucosamine)-L-alanyl-D-glutamyl-L-lysyl-D-alanyl-D-alanine -> ADP + H+ + phosphate + Undecaprenyl-diphospho-N-acetylmuramoyl-(N-acetylglucosamine)-L-alanyl-D-glutaminyl-L-lysyl-D-alanyl-D-alanine | cytosol | 6.3.1.2 | 742729.5.peg.714 or 742729.5.peg.1226 | -
phosphoglucosamine mutase | D-Glucosamine 1-phosphate <-> D-Glucosamine 6-phosphate | cytosol | 5.4.2.10 | 742729.3.1314_3.peg | -
DTDP-4-Dehydrorhamnose 3, 5-Epimerase | dTDP-4-dehydro-6-deoxy-alpha-D-glucose(2-) -> dTDP-4-dehydro-6-deoxy-L-mannose(2-) | cytosol | 5.1.3.13 | 742729.5.peg.1386 | -
myristoyl-lipoteichoic acid synthesis (n=24), linked, N-acetylglucosamine substituted | Myristoyllipoteichoic acid (n=24), linked, unsubstituted + 24 UDP-N-acetyl-alpha-D-glucosamine(2-) <-> 24 H+ + Myristoyllipoteichoic acid (n=24), linked, N-acetyl-D-glucosamine + 24 UDP | cytosol | 2.7.8.- | 742729.5.peg.536 | -
palmitoyl-lipoteichoic acid synthesis (n=24), linked, N-acetylglucosamine substituted | Palmitoyllipoteichoic acid (n=24), linked, unsubstituted + 24 UDP-N-acetyl-alpha-D-glucosamine(2-) <-> 24 H+ + Palmitoyllipoteichoic acid (n=24), linked, N-acetyl-D-glucosamine + 24 UDP | cytosol | 2.7.8.- | 742729.5.peg.536 | -
stearoyl-lipoteichoic acid synthesis (n=24), linked, N-acetylglucosamine substituted | Stearoyllipoteichoic acid (n=24), linked, unsubstituted + 24 UDP-N-acetyl-alpha-D-glucosamine(2-) <-> 24 H+ + Stearoyllipoteichoic acid (n=24), linked, N-acetyl-D-glucosamine + 24 UDP | cytosol | 2.7.8.- | 742729.5.peg.536 | -
anteisopentadecanoyl-lipoteichoic acid synthesis (n=24), linked, N-acetylglucosamine substituted | Anteisopentadecanoyllipoteichoic acid (n=24), linked, unsubstituted + 24 UDP-N-acetyl-alpha-D-glucosamine(2-) <-> Anteisopentadecanoyllipoteichoic acid (n=24), linked, N-acetyl-D-glucosamine + 24 H+ + 24 UDP | cytosol | 2.7.8.- | 742729.5.peg.536 | -
anteisoheptadecanoyl-lipoteichoic acid synthesis (n=24), linked, N-acetylglucosamine substituted | Anteisoheptadecanoyllipoteichoic acid (n=24), linked, unsubstituted + 24 UDP-N-acetyl-alpha-D-glucosamine(2-) <-> Anteisoheptadecanoyllipoteichoic acid (n=24), linked, N-acetyl-D-glucosamine + 24 H+ + 24 UDP | cytosol | 2.7.8.- | 742729.5.peg.536 | -
isotetradecanoyl-lipoteichoic acid synthesis (n=24), linked, N-acetylglucosamine substituted | Isotetradecanoyllipoteichoic acid (n=24), linked, unsubstituted + 24 UDP-N-acetyl-alpha-D-glucosamine(2-) <-> 24 H+ + Isotetradecanoyllipoteichoic acid (n=24), linked, N-acetyl-D-glucosamine + 24 UDP | cytosol | 2.7.8.- | 742729.5.peg.536 | -
isopentadecanoyl-lipoteichoic acid synthesis (n=24), linked, N-acetylglucosamine substituted | Isopentadecanoyllipoteichoic acid (n=24), linked, unsubstituted + 24 UDP-N-acetyl-alpha-D-glucosamine(2-) <-> 24 H+ + Isopentadecanoyllipoteichoic acid (n=24), linked, N-acetyl-D-glucosamine + 24 UDP | cytosol | 2.7.8.- | 742729.5.peg.536 | -
isohexadecanoyl-lipoteichoic acid synthesis (n=24), linked, N-acetylglucosamine substituted | Isohexadecanoyllipoteichoic acid (n=24), linked, unsubstituted + 24 UDP-N-acetyl-alpha-D-glucosamine(2-) <-> 24 H+ + Isohexadecanoyllipoteichoic acid (n=24), linked, N-acetyl-D-glucosamine + 24 UDP | cytosol | 2.7.8.- | 742729.5.peg.536 | -
isoheptadecanoyl-lipoteichoic acid synthesis (n=24), linked, N-acetylglucosamine substituted | Isoheptadecanoyllipoteichoic acid (n=24), linked, unsubstituted + 24 UDP-N-acetyl-alpha-D-glucosamine(2-) <-> 24 H+ + Isoheptadecanoyllipoteichoic acid (n=24), linked, N-acetyl-D-glucosamine + 24 UDP | cytosol | 2.7.8.- | 742729.5.peg.536 | -
UDP-N-acetylenolpyruvoylglucosamine reductase | H+ + NADPH + UDP-N-acetyl-3-O-(1-carboxyvinyl)-D-glucosamine -> NADP+ + UDP-N-acetylmuramate | cytosol | 1.1.1.158 | 742729.5.peg.377 | -
UDP-N-acetylmuramoyl-L-alanine synthetase | L-alanine + ATP + UDP-N-acetylmuramate -> ADP + H+ + phosphate + UDP-N-acetylmuramoyl-L-alanine | cytosol | 6.3.2.8 | 742729.5.peg.1205 | -
UDP-N-acetylmuramoyl-L-alanyl-D-glutamate synthetase | ATP + D-Glutamate + UDP-N-acetylmuramoyl-L-alanine -> ADP + H+ + phosphate + UDP-N-acetylmuramoyl-L-alanyl-D-glutamate | cytosol | 6.3.2.9 | 742729.5.peg.1208 | -
UDP-N-acetylmuramoyl-L-alanyl-D-glutamyl-meso-2,6-diaminopimelate synthetase | meso-2,6-Diaminoheptanedioate + ATP + UDP-N-acetylmuramoyl-L-alanyl-D-glutamate -> ADP + H+ + phosphate + UDP-N-acetylmuramoyl-L-alanyl-D-gamma-glutamyl-meso-2,6-diaminopimelate | cytosol | 6.3.2.13 | 742729.5.peg.1211 | -
UDP-N-acetylmuramoyl-L-alanyl-D-glutamyl-meso-2,6-diaminopimeloyl-D-alanyl-D-alanine synthetase | D-Alanyl-D-alanine + ATP + UDP-N-acetylmuramoyl-L-alanyl-D-gamma-glutamyl-meso-2,6-diaminopimelate -> ADP + H+ + phosphate + UDP-N-acetylmuramoyl-L-alanyl-D-glutamyl-meso-2,6-diaminopimeloyl-D-alanyl-D-alanine | cytosol | 6.3.2.15 | 742729.5.peg.1210 | -
Undecaprenyl diphosphate synthase | Farnesyl diphosphate + 8 Isopentenyl diphosphate -> 8 Diphosphate + Undecaprenyl diphosphate | cytosol | 2.5.1.31 | - | -

Genes: 742729.5.peg.536, 742729.3.746_5_4.peg, 742729.5.peg.714, 742729.5.peg.1226, 742729.5.peg.1209, 742729.5.peg.223, 742729.5.peg.1365, 742729.3.1314_3.peg, 742729.5.peg.1386, 742729.5.peg.1519, 742729.5.peg.1211, 742729.5.peg.1206, 742729.5.peg.1208, 742729.5.peg.1205, 742729.5.peg.377, 742729.5.peg.840, 742729.5.peg.1210